One subsystem of filtered-Reactions.tbl (DriesClose/Validation-PaRMMoSaHN), a genome-scale metabolic model of an organism or community that the file does not name: 21 reactions and 9 genes.

reaction | equation | compartment | EC | gene rule | PMID
ATP:acetate phosphotransferase | ATP + Acetate <=> ADP + Acetylphosphate | cytosol | 2.7.2.1 | HFBJIN_06555 | -
acetyl-CoA:phosphate acetyltransferase | Phosphate + Acetyl-CoA <=> CoA + Acetylphosphate | cytosol | 2.3.1.8 | HFBJIN_06550 | -
Ethanol:NAD+ oxidoreductase | NAD + Ethanol <=> H+ + NADH + Acetaldehyde | cytosol | 1.1.1.1 | HFBJIN_01535 or HFBJIN_08875 or HFBJIN_11365 | -
acetaldehyde:NAD+ oxidoreductase (CoA-acetylating) | NAD + CoA + Acetaldehyde <=> H+ + NADH + Acetyl-CoA | cytosol | 1.2.1.10 | HFBJIN_01535 or HFBJIN_08875 or HFBJIN_11365 | -
Glycerol:NAD+ oxidoreductase | NAD + Glycerol <=> H+ + NADH + D-Glyceraldehyde | cytosol | 1.1.1.1 | HFBJIN_01535 or HFBJIN_08875 or HFBJIN_09995 or HFBJIN_11365 or HFBJIN_12605 or HFBJIN_20295 | -
butanal:NAD+ oxidoreductase (CoA-acylating) | NAD + CoA + Butanal <=> H+ + NADH + Butyryl-CoA | cytosol | 1.2.1.57 | HFBJIN_01535 or HFBJIN_08875 or HFBJIN_11365 | -
Retinol:NAD+ oxidoreductase | NAD + Retinol <=> H+ + NADH + Retinal | cytosol | 1.1.1.1 | HFBJIN_01535 or HFBJIN_08875 or HFBJIN_11365 | -
Propane-1,3-diol:NAD+ 1-oxidoreductase | H+ + NADH + Propanal <=> NAD + Optal | cytosol | 1.1.1.1 | HFBJIN_01535 or HFBJIN_08875 or HFBJIN_10130 or HFBJIN_11365 | -
Phenylethylalcohol:NAD+ oxidoreductase | NAD + 2-phenylethanol <=> H+ + NADH + alpha-Tolualdehyde | cytosol | 1.1.1.1 | HFBJIN_01535 or HFBJIN_08875 or HFBJIN_11365 | -
4-Hydroxyphenylethanol:NAD+ oxidoreductase | NAD + Tyrosol <=> H+ + NADH + 4-Hydroxyphenylacetaldehyde | cytosol | 1.1.1.1 | HFBJIN_01535 or HFBJIN_08875 or HFBJIN_11365 | -
rxn03282 | NAD + 5beta-Cholestane-3alpha,7alpha,26-triol <=> H+ + NADH + 3alpha,7alpha-Dihydroxy-5beta-cholestan-26-al | cytosol | 1.1.1.1 | HFBJIN_01535 or HFBJIN_08875 or HFBJIN_11365 | -
3,4-Dihydroxyphenylethyleneglycol:NAD+ oxidoreductase | NAD + 3,4-Dihydroxyphenylethyleneglycol <=> H+ + NADH + 3,4-Dihydroxymandelaldehyde | cytosol | 1.1.1.1 | HFBJIN_01535 or HFBJIN_08875 or HFBJIN_11365 | -
3-Methylbutanol:NAD(P) oxidoreductase | NAD + Isoamyl alcohol <=> H+ + NADH + 3-Methylbutanal | cytosol | 1.1.1.1 | HFBJIN_01535 or HFBJIN_08875 or HFBJIN_11365 | -
1-hydroxymethylnaphthalene:NAD+ oxidoreductase | NAD + 1-Naphthalenemethanol <=> H+ + NADH + 1-Naphthaldehyde | cytosol | 1.1.1.1 | HFBJIN_01535 or HFBJIN_08875 or HFBJIN_11365 | -
(2-naphthyl)methanol:NAD+ oxidoreductase | NAD + (2-Naphthyl)methanol <=> H+ + NADH + 2-Naphthaldehyde | cytosol | 1.1.1.1 | HFBJIN_01535 or HFBJIN_08875 or HFBJIN_11365 | -
Trichloroethanol:NAD+ oxidoreductase | H+ + NADH + Chloral hydrate => H2O + NAD + Trichloroethanol | cytosol | 1.1.1.1 | HFBJIN_01535 or HFBJIN_08875 or HFBJIN_11365 | -
alcophosphamide:NAD+ oxidoreductase | H+ + NADH + Aldophosphamide <=> NAD + Alcophosphamide | cytosol | 1.1.1.1 | HFBJIN_01535 or HFBJIN_08875 or HFBJIN_11365 | -
2-phenyl-1,3-propanediol monocarbamate:NAD+ oxidoreductase | NAD + 2-Phenyl-1,3-propanediol monocarbamate <=> H+ + NADH + 3-Carbamoyl-2-phenylpropionaldehyde | cytosol | 1.1.1.1 | HFBJIN_01535 or HFBJIN_08875 or HFBJIN_11365 | -
4-hydroxy-5-phenyltetrahydro-1,3-oxazin-2-one:NAD+ oxidoreductase | NAD + 4-Hydroxy-5-phenyltetrahydro-1,3-oxazin-2-one <=> H+ + NADH + 5-Phenyl-1,3-oxazinane-2,4-dione | cytosol | 1.1.1.1 | HFBJIN_01535 or HFBJIN_08875 or HFBJIN_11365 | -
trans-3-Chloro-2-propene-1-ol:NAD+ oxidoreductase | NAD + trans-3-Chloro-2-propene-1-ol <=> H+ + NADH + 3-Chloroallyl aldehyde | cytosol | 1.1.1.1 | HFBJIN_01535 or HFBJIN_08875 or HFBJIN_11365 | -
cis-3-Chloro-2-propene-1-ol:NAD+ oxidoreductase | NAD + cis-3-Chloro-2-propene-1-ol <=> H+ + NADH + cis-3-Chloroallyl aldehyde | cytosol | 1.1.1.1 | HFBJIN_01535 or HFBJIN_08875 or HFBJIN_11365 | -

Subsystem: acetylene degradation